Phenylalanine metabolism in Escherichia coli KTE39
Subsystem of AGORA2 Escherichia coli KTE39, a genome-scale metabolic model of Escherichia coli KTE39, version 2.01. It holds 20 reactions and 27 genes.

- D-Erythrose 4-phosphate + H2O + Phosphoenolpyruvate => 2-Dehydro-3-deoxy-D-arabino-heptonate 7-phosphate + phosphate in the cytosol. 3-deoxy-D-arabino-heptulosonate 7-phosphate synthetase (EC 4.1.2.15), encoded by unknown gene and (WG9_RS08145 or WG9_RS17920 or WG9_RS16440 or WG9_RS12315) and unknown gene. MetaNetX MNXR1486.
- 2-Dehydro-3-deoxy-D-arabino-heptonate 7-phosphate => 3-Dehydroquinate + phosphate in the cytosol. 3-dehydroquinate synthase (EC 4.2.3.4), encoded by WP_000439850.1 or WG9_RS03995. MetaNetX MNXR1594.
- 3-Dehydroquinate => 3-Dehydroshikimate + H2O in the cytosol. 3-dehydroquinate dehydratase, irreversible (EC 4.2.1.10), encoded by WG9_RS12375. MetaNetX MNXR55233.
- 3-Dehydroshikimate + H+ + NADPH <=> NADP+ + Shikimate in the cytosol. shikimate dehydrogenase (EC 1.1.1.25), encoded by WG9_RS04505 or WG9_RS12380 or WP_000451246.1 or WP_000383469.1. MetaNetX MNXR55917.
- NAD+ + Shikimate <=> 3-Dehydroshikimate + H+ + NADH in the cytosol. shikimate:NAD+ 3-oxidoreductase, encoded by WP_000383469.1.
- ATP + Shikimate => ADP + H+ + Shikimate 5-phosphate in the cytosol. shikimate kinase (EC 2.7.1.71), encoded by 1169356.3.4269_1.peg. MetaNetX MNXR4842.
- Phosphoenolpyruvate + Shikimate 5-phosphate <=> 5-O-(1-Carboxyvinyl)-3-phosphoshikimate + phosphate in the cytosol. 3-phosphoshikimate 1-carboxyvinyltransferase (EC 2.5.1.19), encoded by 1169356.3.1451_6.peg. MetaNetX MNXR4464.
- 5-O-(1-Carboxyvinyl)-3-phosphoshikimate => chorismate + phosphate in the cytosol. chorismate synthase (EC 4.2.3.5), encoded by 1169356.3.3130.peg. MetaNetX MNXR1160.
- chorismate => Prephenate in the cytosol. chorismate mutase (EC 5.4.99.5), encoded by 1169356.3.1056_10.peg or 1169356.3.3360_10_13.peg or 1169356.3.3361_10_23.peg. MetaNetX MNXR1159.
- L-Arogenate + 2-Oxoglutarate <=> L-glutamate + Prephenate in the cytosol. L-arogenate aminotransferase, encoded by WP_032140966.1 or WG9_RS05440.
- 2-Oxoglutarate + L-phenylalanine <=> L-glutamate + keto-phenylpyruvate in the cytosol. Phenylalanine Transaminase (EC 2.6.1.1, 2.6.1.42, 2.6.1.5, 2.6.1.57, 2.6.1.58, 2.6.1.9), encoded by 1169356.3.1471_21.peg or 1169356.3.1566_21.peg or 1169356.3.2816_20.peg or 1169356.3.3398_21.peg or 1169356.3.39_16.peg. Rhea 25155; KEGG R00694; MetaNetX MNXR102631.
- O2 + keto-phenylpyruvate => 2-Hydroxyphenylacetate + CO2 in the cytosol. Phenylpyruvate:Oxygen Oxidoreductase (Hydroxylating, Decarboxylating) (EC 1.13.11.27), encoded by WG9_RS23180 or WG9_RS23180. Rhea 31110; KEGG R01372; MetaNetX MNXR103126.
- L-Arogenate + Oxaloacetate <=> L-aspartate + Prephenate in the cytosol. L-arogenate:2-oxoglutarate aminotransferase (EC 2.6.1.57), encoded by 1169356.3.1471_21.peg or 1169356.3.1566_21.peg or 1169356.3.2816_20.peg or 1169356.3.3398_21.peg or 1169356.3.39_16.peg. MetaNetX MNXR8691.
- H+ + Prephenate => CO2 + H2O + keto-phenylpyruvate in the cytosol. prephenate dehydratase (EC 4.2.1.51), encoded by 1169356.3.3360_10_13.peg. MetaNetX MNXR4404.
- NADP+ + Quinate <=> 3-Dehydroquinate + H+ + NADPH in the cytosol. L-quinate:NADP+ 3-oxidoreductase, encoded by WP_000383469.1.
- NAD+ + Quinate <=> 3-Dehydroquinate + H+ + NADH in the cytosol. Quinate:NAD+ 5-oxidoreductase, encoded by WP_000383469.1.
- ATP + CoA + phenylacetate => AMP + phenylacetyl-CoA(4-) + Diphosphate in the cytosol. Phenylacetate Coenzyme A Ligase (EC 6.2.1.30), no gene assigned. Rhea 20959; KEGG R02539; MetaNetX MNXR102315.
- H2O + O2 + phenylacetyl-CoA(4-) => cis-dihydrodiol derivative of phenylacetyl-CoA in the cytosol. predicted multicomponent oxygenase/reductase subunit for phenylacetic acid degradation (EC 1.14.13.149), no gene assigned.
- CoA + cis-dihydrodiol derivative of phenylacetyl-CoA + H2O => Acetyl-CoA + 3-hydroxyadipyl-CoA in the cytosol. Beta-ketoadipyl-CoA thiolase (EC 2.3.1.16), no gene assigned.
- H+ + L-phenylalanine => CO2 + 2-phenylethanamine in the cytosol. L-Phenylalanine Carboxy-Lyase (EC 4.1.1.28, 4.1.1.53), encoded by WP_001005579.1 or WG9_RS00745. Rhea 19720; KEGG R00699; MetaNetX MNXR102650.

Genes: 1169356.3.1056_10.peg, 1169356.3.3360_10_13.peg, 1169356.3.3361_10_23.peg, 1169356.3.3130.peg, WG9_RS08145, WG9_RS17920, WG9_RS16440, WG9_RS12315, WP_000439850.1, WG9_RS03995, WG9_RS12375, WP_032140966.1, WG9_RS05440, 1169356.3.1471_21.peg, 1169356.3.1566_21.peg, 1169356.3.2816_20.peg, 1169356.3.3398_21.peg, 1169356.3.39_16.peg, WP_001005579.1, WG9_RS00745, WG9_RS23180, 1169356.3.1451_6.peg, WP_000383469.1, WG9_RS04505, WG9_RS12380, WP_000451246.1, 1169356.3.4269_1.peg